A KEGG organism pathway
Organism: Nocardioides sp. WV_118_6 (Prokaryotes > Bacteria > Actinomycetota > Nocardioides)
Projected from a reference pathway through KEGG orthologs, so not all of it need apply to this organism.
Only part of this genome's gene assignments is listed here.

[Genes]
* ruvC (ABFU82_07935): crossover junction endodeoxyribonuclease RuvC [K01159; EC 3.1.21.10]
* dnaB (ABFU82_20375): replicative DNA helicase [K02314; EC 5.6.2.3]
* dnaG (ABFU82_10110): DNA primase [K02316; EC 2.7.7.101]
* polA (ABFU82_04840): DNA polymerase I [K02335; EC 2.7.7.7]
* dnaE (ABFU82_04570): DNA polymerase III subunit alpha [K02337; EC 2.7.7.7]
* dnaN (ABFU82_20140): DNA polymerase III subunit beta [K02338; EC 2.7.7.7]
* holA (ABFU82_10485): DNA polymerase III subunit delta [K02340; EC 2.7.7.7]
* ABFU82_17740: DNA polymerase III subunit gamma and tau [K02343; EC 2.7.7.7]
* ruvB (ABFU82_07925): holliday junction DNA helicase RuvB [K03551; EC 5.6.2.4]
* recA (ABFU82_08155): recombination protein RecA [K03553]
* recD (ABFU82_23265): exodeoxyribonuclease V alpha subunit [K03581; EC 3.1.11.5]
* recC (ABFU82_23255): exodeoxyribonuclease V gamma subunit [K03583; EC 3.1.11.5]
* recO (ABFU82_10190): DNA repair protein RecO (recombination protein O) [K03584]
* recF (ABFU82_20120): DNA replication and repair protein RecF [K03629]
* recN (ABFU82_05755): DNA repair protein RecN (Recombination protein N) [K03631]

The pathway described above: Homologous recombination - Nocardioides sp. WV_118_6
KEGG pathway nocw03440
Class: Genetic Information Processing > Replication and repair

Homologous recombination (HR) is essential for the accurate repair of DNA double-strand breaks (DSBs), potentially lethal lesions. HR takes place in the late S-G2 phase of the cell cycle and involves the generation of a single-stranded region of DNA, followed by strand invasion, formation of a Holliday junction, DNA synthesis using the intact strand as a template, branch migration and resolution. It is investigated that RecA/Rad51 family proteins play a central role. The breast cancer susceptibility protein Brca2 and the RecQ helicase BLM (Bloom syndrome mutated) are tumor suppressors that maintain genome integrity, at least in part, through HR.
